A KEGG organism pathway
Organism: Citrobacter portucalensis (Prokaryotes > Bacteria > Enterobacteria > Citrobacter) (part 2 of 3)
Derived from the reference map by orthology, which does not show that the pathway is active here.

Reaction sequence 15
(2) Prephenate <=> Phenylpyruvate. Prephenate <=> Phenylpyruvate + H2O + CO2 (R01373, EC 4.2.1.51). Catalysed by chorismate mutase / prephenate dehydratase: pheA.
(3) Phenylpyruvate <=> L-Phenylalanine. L-Phenylalanine + 2-Oxoglutarate <=> Phenylpyruvate + L-Glutamate (R00694, EC 2.6.1.1, 2.6.1.57, 2.6.1.9). Catalysed by aspartate aminotransferase: FOB25_03105; histidinol-phosphate aminotransferase: hisC; aromatic-amino-acid transaminase: FOB25_09585.

Reaction sequence 16
(1) L-Serine <=> O-Acetyl-L-serine. L-Serine + Acetyl-CoA <=> O-Acetyl-L-serine + CoA (R00586, EC 2.3.1.30). Catalysed by serine O-acetyltransferase: cysE (FOB25_12035).
(2) O-Acetyl-L-serine + Hydrogen sulfide <=> L-Cysteine. O-Acetyl-L-serine + Hydrogen sulfide <=> L-Cysteine + Acetate (R00897, EC 2.5.1.47). Catalysed by cysteine synthase: FOB25_05530, cysK (FOB25_18365).

Reaction sequence 17 (genes listed for only part of it)
(1) Dimethylallyl diphosphate + Isopentenyl diphosphate <=> Geranyl diphosphate. Dimethylallyl diphosphate + Isopentenyl diphosphate <=> Diphosphate + Geranyl diphosphate (R01658, EC 2.5.1.1). Catalysed by farnesyl diphosphate synthase: ispA (FOB25_05675).
(2) Geranyl diphosphate + Isopentenyl diphosphate <=> trans,trans-Farnesyl diphosphate. Geranyl diphosphate + Isopentenyl diphosphate <=> Diphosphate + trans,trans-Farnesyl diphosphate (R02003, EC 2.5.1.10). Catalysed by farnesyl diphosphate synthase: ispA.
(3) trans,trans-Farnesyl diphosphate + Isopentenyl diphosphate <=> Geranylgeranyl diphosphate. Reaction R02061. No gene is listed for this step.

Reaction sequence 18
(1) Chorismate <=> 4-Hydroxybenzoate. Reaction R01302 (ubiC), as in step 1 of reaction sequence 6.
(2) 4-Hydroxybenzoate + all-trans-Polyprenyl diphosphate <=> 4-Hydroxy-3-polyprenylbenzoate. Reaction R05000 (FOB25_09650), as in step 2 of reaction sequence 6.
(3) 4-Hydroxy-3-polyprenylbenzoate <=> 2-Polyprenylphenol. Reaction R04985 (ubiD, FOB25_16415, FOB25_18735), as in step 3 of reaction sequence 6.
(4) 2-Polyprenylphenol <=> 2-Polyprenyl-6-hydroxyphenol. 2-Polyprenylphenol + Prephenate + Acceptor <=> 2-Polyprenyl-6-hydroxyphenol + Phenylpyruvate + CO2 + Reduced acceptor (R13439, EC 1.97.1.15). Catalysed by 2-(all-trans-polyprenyl)phenol 6-hydroxylase (prephenate) UbiU: FOB25_14175; 2-(all-trans-polyprenyl)phenol 6-hydroxylase (prephenate) UbiV: FOB25_14170.
(5) 2-Polyprenyl-6-hydroxyphenol <=> 2-Polyprenyl-6-methoxyphenol. Reaction R08769 (ubiG), as in step 5 of reaction sequence 6.
(6) 2-Polyprenyl-6-methoxyphenol <=> 2-Methoxy-6-all-trans-polyprenyl-1,4-benzoquinol. 2-Polyprenyl-6-methoxyphenol + Prephenate + Acceptor <=> 2-Methoxy-6-all-trans-polyprenyl-1,4-benzoquinol + Phenylpyruvate + CO2 + Reduced acceptor (R13440, EC 1.97.1.15). Catalysed by 2-(all-trans-polyprenyl)phenol 6-hydroxylase (prephenate) UbiU: FOB25_14175; 2-(all-trans-polyprenyl)phenol 6-hydroxylase (prephenate) UbiV: FOB25_14170.
(7) 2-Methoxy-6-all-trans-polyprenyl-1,4-benzoquinol <=> 5-Methoxy-2-methyl-3-(all-trans-polyprenyl)benzene-1,4-diol. Reaction R09737 (ubiE), as in step 7 of reaction sequence 6.
(8) 5-Methoxy-2-methyl-3-(all-trans-polyprenyl)benzene-1,4-diol <=> 3-Demethylubiquinol. 5-Methoxy-2-methyl-3-(all-trans-polyprenyl)benzene-1,4-diol + Prephenate + Acceptor <=> 3-Demethylubiquinol + Phenylpyruvate + CO2 + Reduced acceptor (R13441, EC 1.97.1.15). Catalysed by 2-(all-trans-polyprenyl)phenol 6-hydroxylase (prephenate) UbiU: FOB25_14175; 2-(all-trans-polyprenyl)phenol 6-hydroxylase (prephenate) UbiV: FOB25_14170.
(9) 3-Demethylubiquinol <=> Ubiquinol. Reaction R12657 (ubiG), as in step 9 of reaction sequence 6.

Reaction sequence 19 (genes listed for only part of it)
(1) L-Aspartate <=> 4-Phospho-L-aspartate. Reaction R00480 (lysC, thrA, FOB25_10245), as in step 1 of reaction sequence 12.
(2) 4-Phospho-L-aspartate <=> L-Aspartate 4-semialdehyde. Reaction R02291 (asd), as in step 2 of reaction sequence 12.
(3) L-Aspartate 4-semialdehyde <=> (2S,4S)-4-Hydroxy-2,3,4,5-tetrahydrodipicolinate. L-Aspartate 4-semialdehyde + Pyruvate <=> (2S,4S)-4-Hydroxy-2,3,4,5-tetrahydrodipicolinate + H2O (R10147, EC 4.3.3.7). Catalysed by 4-hydroxy-tetrahydrodipicolinate synthase: dapA (FOB25_18070).
(4) (2S,4S)-4-Hydroxy-2,3,4,5-tetrahydrodipicolinate <=> 2,3,4,5-Tetrahydrodipicolinate. 2,3,4,5-Tetrahydrodipicolinate + NAD+ + H2O <=> (2S,4S)-4-Hydroxy-2,3,4,5-tetrahydrodipicolinate + NADH + H+ (R04198, EC 1.17.1.8). Catalysed by 4-hydroxy-tetrahydrodipicolinate reductase: dapB (FOB25_07490). Alternatively: 2,3,4,5-Tetrahydrodipicolinate + NADP+ + H2O <=> (2S,4S)-4-Hydroxy-2,3,4,5-tetrahydrodipicolinate + NADPH + H+ (R04199, EC 1.17.1.8). Catalysed by 4-hydroxy-tetrahydrodipicolinate reductase: dapB.
(5) 2,3,4,5-Tetrahydrodipicolinate <=> LL-2,6-Diaminoheptanedioate. Reaction R07613. No gene is listed for this step.
(6) LL-2,6-Diaminoheptanedioate <=> meso-2,6-Diaminoheptanedioate (R02735, EC 5.1.1.7). Catalysed by diaminopimelate epimerase: dapF (FOB25_10950).
(7) meso-2,6-Diaminoheptanedioate <=> L-Lysine. meso-2,6-Diaminoheptanedioate <=> L-Lysine + CO2 (R00451, EC 4.1.1.20). Catalysed by diaminopimelate decarboxylase: lysA (FOB25_15980).

Reaction sequence 20 (genes listed for only part of it)
(1) Ammonia <=> L-Glutamine. ATP + L-Glutamate + Ammonia <=> ADP + Orthophosphate + L-Glutamine (R00253, EC 6.3.1.2). Catalysed by glutamine synthetase: FOB25_10655.
(2) L-Glutamine <=> Carbamoyl phosphate. 2 ATP + L-Glutamine + HCO3- + H2O <=> 2 ADP + Orthophosphate + L-Glutamate + Carbamoyl phosphate (R00575, EC 6.3.5.5). Catalysed by carbamoyl-phosphate synthase large subunit: carB (FOB25_07480); carbamoyl-phosphate synthase small subunit: carA (FOB25_07485).
(3) Carbamoyl phosphate <=> L-Citrulline. Carbamoyl phosphate + L-Ornithine <=> Orthophosphate + L-Citrulline (R01398, EC 2.1.3.3). Catalysed by ornithine carbamoyltransferase: argF (FOB25_08505).
(4) L-Citrulline <=> N-(L-Arginino)succinate. ATP + L-Citrulline + L-Aspartate <=> AMP + Diphosphate + N-(L-Arginino)succinate (R01954, EC 6.3.4.5). Catalysed by argininosuccinate synthase: argG (FOB25_14100).
(5) N-(L-Arginino)succinate <=> L-Arginine. N-(L-Arginino)succinate <=> Fumarate + L-Arginine (R01086, EC 4.3.2.1). Catalysed by argininosuccinate lyase: argH (FOB25_10155).
(6) L-Arginine <=> CO2 + Ammonia. Reaction R13308. No gene is listed for this step.

Reaction sequence 21 (genes listed for only part of it)
(1) D-Glucose 1-phosphate <=> ADP-glucose. ATP + D-Glucose 1-phosphate <=> Diphosphate + ADP-glucose (R00948, EC 2.7.7.27). Catalysed by glucose-1-phosphate adenylyltransferase: glgC (FOB25_12900).
(2) ADP-glucose <=> Amylose. ADP-glucose + Amylose <=> ADP + Amylose (R02421, EC 2.4.1.21). Catalysed by starch synthase: glgA (FOB25_12905).
(3) Amylose <=> Starch (R02110, EC 2.4.1.18). Catalysed by 1,4-alpha-glucan branching enzyme: glgB (FOB25_12890).
(4) Starch <=> Maltodextrin. Reaction R11261. No gene is listed for this step.
(5) Maltodextrin <=> 1-alpha-D-[(1->4)-alpha-D-Glucosyl](n-1)-alpha-D-glucopyranoside. Reaction R01824. No gene is listed for this step.
(6) 1-alpha-D-[(1->4)-alpha-D-Glucosyl](n-1)-alpha-D-glucopyranoside <=> alpha,alpha-Trehalose. Reaction R11256. No gene is listed for this step.

Reaction sequence 22 (genes listed for only part of it)
(1) D-Glucose 1-phosphate <=> dTDP-glucose. dTTP + D-Glucose 1-phosphate <=> Diphosphate + dTDP-glucose (R02328, EC 2.7.7.24). Catalysed by glucose-1-phosphate thymidylyltransferase: rfbA (FOB25_11045).
(2) dTDP-glucose <=> dTDP-4-oxo-6-deoxy-D-glucose. dTDP-glucose <=> dTDP-4-oxo-6-deoxy-D-glucose + H2O (R06513, EC 4.2.1.46). Catalysed by dTDP-glucose 4,6-dehydratase: rffG (FOB25_11050).
(3) dTDP-4-oxo-6-deoxy-D-glucose <=> dTDP-4-dehydro-beta-L-rhamnose. Reaction R06514. No gene is listed for this step.
(4) dTDP-4-dehydro-beta-L-rhamnose <=> dTDP-L-rhamnose. Reaction R02777. No gene is listed for this step.

Further reactions
  3-Oxo-OPC8-CoA <=> OPC6-CoA. OPC6-CoA + Acetyl-CoA <=> CoA + 3-Oxo-OPC8-CoA (R07891, EC 2.3.1.16). Catalysed by acetyl-CoA acyltransferase: fadA (FOB25_10785), fadI (FOB25_18620).
  3-Oxo-OPC6-CoA <=> OPC4-CoA. OPC4-CoA + Acetyl-CoA <=> CoA + 3-Oxo-OPC6-CoA (R07895, EC 2.3.1.16). Catalysed by acetyl-CoA acyltransferase: fadA, fadI.
  3-Oxo-OPC4-CoA <=> (+)-7-Isojasmonic acid CoA. (+)-7-Isojasmonic acid CoA + Acetyl-CoA <=> CoA + 3-Oxo-OPC4-CoA (R07899, EC 2.3.1.16). Catalysed by acetyl-CoA acyltransferase: fadA, fadI.
  Acetyl-CoA <=> Acetoacetyl-CoA. 2 Acetyl-CoA <=> CoA + Acetoacetyl-CoA (R00238, EC 2.3.1.16, 2.3.1.9). Catalysed by acetyl-CoA C-acetyltransferase: FOB25_15945, FOB25_23370; acetyl-CoA acyltransferase: fadA, fadI.
  trans-Anhydromevalonate 5-phosphate <=> Isopentenyl phosphate. trans-Anhydromevalonate 5-phosphate <=> Isopentenyl phosphate + CO2 (R12895, EC 4.1.1.126). Catalysed by flavin prenyltransferase: FOB25_16415, FOB25_18735.
  2-Phosphoglycolate <=> Glycolate. 2-Phosphoglycolate + H2O <=> Glycolate + Orthophosphate (R01334, EC 3.1.3.18). Catalysed by phosphoglycolate phosphatase: FOB25_13115.
  Hydrogen peroxide <=> Oxygen. 2 Hydrogen peroxide <=> Oxygen + 2 H2O (R00009, EC 1.11.1.6). Catalysed by catalase: katE (FOB25_01325).
  Glycine <=> L-Serine. 5,10-Methylenetetrahydrofolate + Glycine + H2O <=> Tetrahydrofolate + L-Serine (R00945, EC 2.1.2.1). Catalysed by glycine hydroxymethyltransferase: FOB25_17715.
  Hydroxypyruvate <=> D-Glycerate. D-Glycerate + NAD+ <=> Hydroxypyruvate + NADH + H+ (R01388, EC 1.1.1.81). Catalysed by glyoxylate/hydroxypyruvate/2-ketogluconate reductase: ghrB (FOB25_12240); glyoxylate/hydroxypyruvate reductase: ghrA (FOB25_02720).
  Hydroxypyruvate <=> D-Glycerate. D-Glycerate + NADP+ <=> Hydroxypyruvate + NADPH + H+ (R01392, EC 1.1.1.79, 1.1.1.81). Catalysed by glyoxylate/hydroxypyruvate/2-ketogluconate reductase: ghrB; glyoxylate/hydroxypyruvate reductase: ghrA.
  Glycine <=> Ammonia. Glycine + Tetrahydrofolate + NAD+ <=> 5,10-Methylenetetrahydrofolate + Ammonia + CO2 + NADH + H+ (R01221, EC 1.4.1.27). Catalysed by glycine cleavage system P protein (glycine dehydrogenase): gcvP (FOB25_15735); dihydrolipoyl dehydrogenase: lpdA (FOB25_07050); glycine cleavage system T protein (aminomethyltransferase): gcvT (FOB25_15725); glycine cleavage system H protein: gcvH (FOB25_15730).
  3,4-Dihydroxy-L-phenylalanine <=> 4,5-seco-Dopa. 3,4-Dihydroxy-L-phenylalanine + Oxygen <=> 4,5-seco-Dopa (R08836, EC 1.13.11.-). Catalysed by 4,5-DOPA dioxygenase extradiol: ygiD (FOB25_14995).
  D-Fructose 6-phosphate <=> D-Mannose 6-phosphate. D-Mannose 6-phosphate <=> D-Fructose 6-phosphate (R00772, EC 5.3.1.8). Catalysed by mannose-6-phosphate isomerase: manA (FOB25_00380).
  D-Mannose 6-phosphate <=> D-Mannose 1-phosphate (R01818, EC 5.4.2.8). Catalysed by phosphomannomutase: FOB25_20195, FOB25_20285.
  D-Mannose 1-phosphate <=> GDP-mannose. GTP + D-Mannose 1-phosphate <=> Diphosphate + GDP-mannose (R00885, EC 2.7.7.13). Catalysed by mannose-1-phosphate guanylyltransferase: cpsB (FOB25_20190), FOB25_20280.
  Indoleglycerol phosphate <=> Indole. Indoleglycerol phosphate <=> Indole + D-Glyceraldehyde 3-phosphate (R02340, EC 4.2.1.20). Catalysed by tryptophan synthase alpha chain: trpA; tryptophan synthase beta chain: trpB.
  L-Methionine <=> S-Adenosyl-L-methionine. Orthophosphate + Diphosphate + S-Adenosyl-L-methionine <=> ATP + L-Methionine + H2O (R00177, EC 2.5.1.6). Catalysed by S-adenosylmethionine synthetase: metK (FOB25_15550).
  Prephenate <=> L-Arogenate. Oxaloacetate + L-Arogenate <=> L-Aspartate + Prephenate (R01731, EC 2.6.1.57). Catalysed by aromatic-amino-acid transaminase: FOB25_09585.
  L-Arogenate <=> L-Phenylalanine. L-Arogenate <=> L-Phenylalanine + H2O + CO2 (R00691, EC 4.2.1.51). Catalysed by chorismate mutase / prephenate dehydratase: pheA.
  L-Lysine <=> Cadaverine. L-Lysine <=> Cadaverine + CO2 (R00462, EC 4.1.1.18). Catalysed by lysine decarboxylase: ldcC (FOB25_06660).
  L-Glutamate + L-Cysteine => gamma-L-Glutamyl-L-cysteine. ATP + L-Glutamate + L-Cysteine <=> ADP + Orthophosphate + gamma-L-Glutamyl-L-cysteine (R00894, EC 6.3.2.2). Catalysed by glutamate---cysteine ligase: gshA (FOB25_16840).
  trans,trans-Farnesyl diphosphate <=> di-trans,poly-cis-Undecaprenyl diphosphate. trans,trans-Farnesyl diphosphate + 8 Isopentenyl diphosphate <=> di-trans,poly-cis-Undecaprenyl diphosphate + 8 Diphosphate (R06447, EC 2.5.1.31). Catalysed by undecaprenyl diphosphate synthase: ispU (FOB25_06720).
  trans,trans-Farnesyl diphosphate <=> all-trans-Octaprenyl diphosphate. trans,trans-Farnesyl diphosphate + 5 Isopentenyl diphosphate <=> all-trans-Octaprenyl diphosphate + 5 Diphosphate (R09248, EC 2.5.1.90). Catalysed by octaprenyl-diphosphate synthase: ispB (FOB25_14010).
  Acyl-carrier protein + Malonyl-CoA <=> Malonyl-[acyl-carrier protein]. Malonyl-CoA + Acyl-carrier protein <=> CoA + Malonyl-[acyl-carrier protein] (R01626, EC 2.3.1.39). Catalysed by [acyl-carrier-protein] S-malonyltransferase: fabD (FOB25_02425).
  Acetyl-CoA <=> Malonyl-CoA. ATP + Acetyl-CoA + HCO3- <=> ADP + Orthophosphate + Malonyl-CoA (R00742, EC 6.4.1.2). Catalysed by acetyl-CoA carboxylase, biotin carboxylase subunit: accC (FOB25_13695); acetyl-CoA carboxylase carboxyl transferase subunit alpha: accA (FOB25_06665); acetyl-CoA carboxylase carboxyl transferase subunit beta: accD (FOB25_18710); acetyl-CoA carboxylase biotin carboxyl carrier protein: accB (FOB25_13700).
  Acetate <=> Acetyl-CoA. ATP + Acetate + CoA <=> AMP + Diphosphate + Acetyl-CoA (R00235, EC 6.2.1.1). Catalysed by acetyl-CoA synthetase: acs (FOB25_09490).
  Propanoyl-CoA + Acetyl-CoA <=> 2-Methylacetoacetyl-CoA. Propanoyl-CoA + Acetyl-CoA <=> CoA + 2-Methylacetoacetyl-CoA (R00927, EC 2.3.1.16). Catalysed by acetyl-CoA acyltransferase: fadA, fadI.
  cis-beta-D-Glucosyl-2-hydroxycinnamate <=> cis-2-Hydroxycinnamate. cis-beta-D-Glucosyl-2-hydroxycinnamate + H2O <=> cis-2-Hydroxycinnamate + D-Glucose (R04998, EC 3.2.1.21). Catalysed by beta-glucosidase: bglX (FOB25_19560).
  Acetaldehyde <=> Acetate. Acetaldehyde + NADP+ + H2O <=> Acetate + NADPH + H+ (R00711, EC 1.2.1.-). Catalysed by aldehyde dehydrogenase: FOB25_12120.
  Malonyl-CoA <=> Dodecanoyl-[acyl-carrier protein]. Malonyl-CoA + Acetyl-CoA <=> Dodecanoyl-[acyl-carrier protein] (R11671). Catalysed by 3-oxoacyl-[acyl-carrier protein] reductase: FOB25_02080, fabG (FOB25_02420), FOB25_03415, fabG (FOB25_12550); enoyl-[acyl-carrier protein] reductase I: fabI (FOB25_22545); [acyl-carrier-protein] S-malonyltransferase: fabD.
  L-Aspartate <=> Oxaloacetate. L-Aspartate + 2-Oxoglutarate <=> Oxaloacetate + L-Glutamate (R00355, EC 2.6.1.1). Catalysed by aspartate aminotransferase: FOB25_03105.
  Oxaloacetate <=> Phosphoenolpyruvate. ATP + Oxaloacetate <=> ADP + Phosphoenolpyruvate + CO2 (R00341, EC 4.1.1.49). Catalysed by phosphoenolpyruvate carboxykinase (ATP): pckA (FOB25_13025).
  Phosphoenolpyruvate + Glycerone <=> Pyruvate + Glycerone phosphate (R01012, EC 2.7.1.121). Catalysed by phosphoenolpyruvate---glycerone phosphotransferase subunit DhaK: dhaK (FOB25_21965).
  Pyruvate <=> Phosphoenolpyruvate. ATP + Pyruvate + H2O <=> AMP + Phosphoenolpyruvate + Orthophosphate (R00199, EC 2.7.9.2). Catalysed by pyruvate, water dikinase: ppsA (FOB25_01160).
  Pyruvate <=> Phosphoenolpyruvate. ATP + Pyruvate <=> ADP + Phosphoenolpyruvate (R00200, EC 2.7.1.40). Catalysed by pyruvate kinase: pykF (FOB25_00980), pyk (FOB25_21520).
  Pyruvate <=> Acetyl-CoA. Pyruvate + CoA + NAD+ <=> Acetyl-CoA + CO2 + NADH + H+ (R00209, EC 1.2.1.104). Catalysed by pyruvate dehydrogenase E1 component: aceE (FOB25_07060); dihydrolipoyl dehydrogenase: lpdA; pyruvate dehydrogenase E2 component (dihydrolipoyllysine-residue acetyltransferase): aceF (FOB25_07055).
  Pyruvate <=> Acetyl-CoA. 2 Reduced ferredoxin + Acetyl-CoA + CO2 + 2 H+ <=> 2 Oxidized ferredoxin + Pyruvate + CoA (R01196, EC 1.2.7.1). Catalysed by pyruvate-ferredoxin/flavodoxin oxidoreductase: nifJ (FOB25_22795).
  4-Coumarate <=> 4-Hydroxystyrene. 4-Coumarate <=> 4-Hydroxystyrene + CO2 (R02952, EC 4.1.1.102). Catalysed by flavin prenyltransferase: FOB25_16415, FOB25_18735.
  Sinapyl alcohol <=> Syringyl lignin (R03919, EC 1.11.1.21). Catalysed by catalase-peroxidase: katG (FOB25_10235).
  L-Tyrosine <=> 3-(4-Hydroxyphenyl)pyruvate. L-Tyrosine + 2-Oxoglutarate <=> 3-(4-Hydroxyphenyl)pyruvate + L-Glutamate (R00734, EC 2.6.1.1, 2.6.1.57, 2.6.1.9). Catalysed by aspartate aminotransferase: FOB25_03105; histidinol-phosphate aminotransferase: hisC; aromatic-amino-acid transaminase: FOB25_09585.
  Coniferyl alcohol <=> Guaiacyl lignin (R02596, EC 1.11.1.21). Catalysed by catalase-peroxidase: katG.
  4-Coumaryl alcohol <=> p-Hydroxyphenyl lignin (R04007, EC 1.11.1.21). Catalysed by catalase-peroxidase: katG.
  Dimethylallyl diphosphate <=> tRNA containing 6-isopentenyladenosine. Dimethylallyl diphosphate + tRNA adenine <=> Diphosphate + tRNA containing 6-isopentenyladenosine (R01122, EC 2.5.1.75). Catalysed by tRNA dimethylallyltransferase: miaA (FOB25_08930).
  Dimethylallyl diphosphate <=> 1-Hydroxy-2-methyl-2-butenyl 4-diphosphate. Dimethylallyl diphosphate + 2 Oxidized ferredoxin + H2O <=> 1-Hydroxy-2-methyl-2-butenyl 4-diphosphate + 2 Reduced ferredoxin + 2 H+ (R08210, EC 1.17.7.4). Catalysed by 4-hydroxy-3-methylbut-2-en-1-yl diphosphate reductase: ispH.
  Menaquinone <=> Menaquinol. Menaquinone + H+ + NADH <=> Menaquinol + NAD+ (R02964, EC 1.6.5.2). Catalysed by NAD(P)H dehydrogenase (quinone): wrbA (FOB25_02780); NAD(P)H dehydrogenase (quinone): FOB25_08750.
  Isochorismate <=> (2S,3S)-2,3-Dihydro-2,3-dihydroxybenzoate. Isochorismate + H2O <=> (2S,3S)-2,3-Dihydro-2,3-dihydroxybenzoate + Pyruvate (R03037, EC 3.3.2.1). Catalysed by bifunctional isochorismate lyase / aryl carrier protein: FOB25_04750.
  (2S,3S)-2,3-Dihydro-2,3-dihydroxybenzoate <=> 2,3-Dihydroxybenzoate. (2S,3S)-2,3-Dihydro-2,3-dihydroxybenzoate + NAD+ <=> 2,3-Dihydroxybenzoate + NADH + H+ (R01505, EC 1.3.1.28). Catalysed by 2,3-dihydro-2,3-dihydroxybenzoate dehydrogenase: dhbA (FOB25_04745).
  2,3-Dihydroxybenzoate <=> Enterochelin. 6 ATP + 3 2,3-Dihydroxybenzoate + 3 L-Serine <=> Enterochelin + 6 AMP + 6 Diphosphate (R07644, EC 6.3.2.14). Catalysed by bifunctional isochorismate lyase / aryl carrier protein: FOB25_04750; enterobactin synthetase component D / holo-[acyl-carrier protein] synthase: entD (FOB25_04815); 2,3-dihydroxybenzoate---[aryl-carrier protein] ligase: entE (FOB25_04755); L-serine---[L-seryl-carrier protein] ligase: entF (FOB25_04795).
  Phylloquinol <=> Phylloquinone. Phylloquinone + NADH + H+ <=> Phylloquinol + NAD+ (R03816, EC 1.6.5.2). Catalysed by NAD(P)H dehydrogenase (quinone): wrbA; NAD(P)H dehydrogenase (quinone): FOB25_08750.
  L-Valine <=> 3-Methyl-2-oxobutanoic acid. L-Valine + Pyruvate <=> 3-Methyl-2-oxobutanoic acid + L-Alanine (R01215, EC 2.6.1.66). Catalysed by valine--pyruvate aminotransferase: avtA (FOB25_12165); alanine-synthesizing transaminase: FOB25_18840.
  2-Oxoglutarate <=> Succinyl-CoA. 2-Oxoglutarate + CoA + NAD+ <=> Succinyl-CoA + CO2 + NADH + H+ (R08549, EC 1.2.1.105). Catalysed by 2-oxoglutarate dehydrogenase E1 component: sucA (FOB25_04120); dihydrolipoyl dehydrogenase: lpdA; 2-oxoglutarate dehydrogenase E2 component (dihydrolipoamide succinyltransferase): odhB (FOB25_04115).
  L-Glutamate <=> 2-Oxoglutarate. 2 L-Glutamate + NADP+ <=> L-Glutamine + 2-Oxoglutarate + NADPH + H+ (R00114, EC 1.4.1.13). Catalysed by glutamate synthase (NADPH) large chain: gltB (FOB25_13890); glutamate synthase (NADPH) small chain: FOB25_13885.
  L-Glutamate <=> L-Glutamyl 5-phosphate. ATP + L-Glutamate <=> ADP + L-Glutamyl 5-phosphate (R00239, EC 2.7.2.11). Catalysed by glutamate 5-kinase: proB (FOB25_06390).
  L-Glutamate <=> N-Acetyl-L-glutamate. Acetyl-CoA + L-Glutamate <=> CoA + N-Acetyl-L-glutamate (R00259, EC 2.3.1.1). Catalysed by amino-acid N-acetyltransferase: FOB25_16095.
  N-Acetyl-L-glutamate <=> N-Acetyl-L-glutamate 5-phosphate. ATP + N-Acetyl-L-glutamate <=> ADP + N-Acetyl-L-glutamate 5-phosphate (R02649, EC 2.7.2.8). Catalysed by acetylglutamate kinase: argB (FOB25_10160).
  L-Glutamate + L-Aspartate 4-semialdehyde <=> 2-Oxoglutarate + L-2,4-Diaminobutanoate (R06977, EC 2.6.1.76). Catalysed by diaminobutyrate-2-oxoglutarate transaminase: FOB25_22065.
  Links L-2,4-Diaminobutanoate and 1,3-Diaminopropane. L-2,4-Diaminobutanoate <=> 1,3-Diaminopropane + CO2 (R07650, EC 4.1.1.86). Catalysed by L-2,4-diaminobutyrate decarboxylase: FOB25_22070.
  Uroporphyrinogen I <=> Coproporphyrinogen I. Uroporphyrinogen I <=> Coproporphyrinogen I + 4 CO2 (R04972, EC 4.1.1.37). Catalysed by uroporphyrinogen decarboxylase: hemE.
  Heme <=> Heme O. Heme + H2O + trans,trans-Farnesyl diphosphate <=> Heme O + Diphosphate (R07411, EC 2.5.1.141). Catalysed by heme o synthase: cyoE (FOB25_05635).
  3-Phospho-D-glycerate <=> 3-Phospho-D-glyceroyl phosphate. ATP + 3-Phospho-D-glycerate <=> ADP + 3-Phospho-D-glyceroyl phosphate (R01512, EC 2.7.2.3). Catalysed by phosphoglycerate kinase: FOB25_15595.
  3-Phospho-D-glycerate <=> 3-Phosphonooxypyruvate. 3-Phospho-D-glycerate + NAD+ <=> 3-Phosphonooxypyruvate + NADH + H+ (R01513, EC 1.1.1.95). Catalysed by D-3-phosphoglycerate dehydrogenase / 2-oxoglutarate reductase: serA (FOB25_15685).
  L-Serine <=> Pyruvate. L-Serine <=> Pyruvate + Ammonia (R00220, EC 4.3.1.17, 4.3.1.19). Catalysed by L-serine dehydratase: tdcG (FOB25_14335), FOB25_16205, sdaA (FOB25_21730); threonine dehydratase: ilvA (FOB25_11125), tdcB (FOB25_14310).
  L-Serine <=> O-Phospho-L-serine. O-Phospho-L-serine + H2O <=> L-Serine + Orthophosphate (R00582, EC 3.1.3.3). Catalysed by phosphoserine phosphatase: FOB25_07705.
  O-Phospho-L-serine <=> 3-Phosphonooxypyruvate. O-Phospho-L-serine + 2-Oxoglutarate <=> 3-Phosphonooxypyruvate + L-Glutamate (R04173, EC 2.6.1.52). Catalysed by phosphoserine aminotransferase: serC (FOB25_03210).
  L-Cystathionine <=> L-Homocysteine. L-Cystathionine + H2O <=> L-Homocysteine + Ammonia + Pyruvate (R01286, EC 4.4.1.13). Catalysed by cysteine-S-conjugate beta-lyase: metC (FOB25_07970), metC (FOB25_15135); cysteine-S-conjugate beta-lyase: FOB25_00400, FOB25_06335, FOB25_17105.
  L-Homocysteine <=> L-Methionine. 5-Methyltetrahydrofolate + L-Homocysteine <=> Tetrahydrofolate + L-Methionine (R00946, EC 2.1.1.13). Catalysed by 5-methyltetrahydrofolate--homocysteine methyltransferase: metH (FOB25_09850).
  2-(2'-Methylthio)ethylmalic acid <=> 3-(2'-Methylthio)ethylmalic acid (R08620, EC 4.2.1.170). Catalysed by 3-isopropylmalate/(R)-2-methylmalate dehydratase large subunit: leuC.
  2-Oxo-5-methylthiopentanoic acid <=> Homomethionine. 2-Oxo-5-methylthiopentanoic acid + L-Amino acid <=> Homomethionine + 2-Oxo acid (R08622, EC 2.6.1.-). Catalysed by branched-chain amino acid aminotransferase: FOB25_11135.
  L-Homocysteine <=> L-Methionine. 5-Methyltetrahydropteroyltri-L-glutamate + L-Homocysteine <=> Tetrahydropteroyltri-L-glutamate + L-Methionine (R04405, EC 2.1.1.14). Catalysed by 5-methyltetrahydropteroyltriglutamate--homocysteine methyltransferase: metE (FOB25_10865).
  L-Homocysteine <=> L-Methionine. S-Methyl-L-methionine + L-Homocysteine <=> 2 L-Methionine (R11063, EC 2.1.1.10). Catalysed by homocysteine S-methyltransferase: mmuM (FOB25_06020).
  D-Glycerate <=> 2-Phospho-D-glycerate. D-Glycerate + ATP <=> 2-Phospho-D-glycerate + ADP (R08572, EC 2.7.1.165). Catalysed by glycerate 2-kinase: garK (FOB25_14295), FOB25_16265.
  2-Phospho-D-glycerate <=> Phosphoenolpyruvate. 2-Phospho-D-glycerate <=> Phosphoenolpyruvate + H2O (R00658, EC 4.2.1.11). Catalysed by enolase 1/2/3: FOB25_16295.
  2-Phospho-D-glycerate <=> 3-Phospho-D-glycerate (R01518, EC 5.4.2.11, 5.4.2.12). Catalysed by 2,3-bisphosphoglycerate-dependent phosphoglycerate mutase: gpmA (FOB25_03890); 2,3-bisphosphoglycerate-independent phosphoglycerate mutase: gpmM (FOB25_12010); 2,3-bisphosphoglycerate-dependent phosphoglycerate mutase: gpmB (FOB25_07670).
  Ammonia <=> Carbamoyl phosphate. ATP + Ammonia + HCO3- <=> ADP + Carbamoyl phosphate + H2O (R00150, EC 2.7.2.2). Catalysed by carbamate kinase: FOB25_15895.
  Ammonia <=> L-Glutamine. L-Glutamine + H2O <=> L-Glutamate + Ammonia (R00256, EC 3.5.1.2, 6.3.5.5). Catalysed by glutaminase: glsB (FOB25_00020), glsA (FOB25_04035); carbamoyl-phosphate synthase large subunit: carB; carbamoyl-phosphate synthase small subunit: carA.
  L-Proline <=> (S)-1-Pyrroline-5-carboxylate. L-Proline + NAD+ <=> (S)-1-Pyrroline-5-carboxylate + NADH + H+ (R01248, EC 1.5.1.2). Catalysed by pyrroline-5-carboxylate reductase: proC (FOB25_05895).
  L-Proline <=> (S)-1-Pyrroline-5-carboxylate. L-Proline + NADP+ <=> (S)-1-Pyrroline-5-carboxylate + NADPH + H+ (R01251, EC 1.5.1.2). Catalysed by pyrroline-5-carboxylate reductase: proC.
  L-Proline <=> (S)-1-Pyrroline-5-carboxylate. L-Proline + Quinone <=> (S)-1-Pyrroline-5-carboxylate + Hydroquinone (R01253, EC 1.5.5.2). Catalysed by RHH-type transcriptional regulator, proline utilization regulon repressor / proline dehydrogenase / delta 1-pyrroline-5-carboxylate dehydrogenase: putA (FOB25_02755).
  ATP + Glycerol <=> ADP + sn-Glycerol 3-phosphate (R00847, EC 2.7.1.30). Catalysed by glycerol kinase: FOB25_04875, glpK (FOB25_10355).
  Links Glycerol and Glycerone. Glycerol + NAD+ <=> Glycerone + NADH + H+ (R01034, EC 1.1.1.6). Catalysed by glycerol dehydrogenase: FOB25_10230, FOB25_14550.
  ATP + Glycerone <=> ADP + Glycerone phosphate (R01011, EC 2.7.1.29). Catalysed by triose/dihydroxyacetone kinase / FAD-AMP lyase (cyclizing): FOB25_14540.
  Phosphatidate <=> CDP-diacylglycerol. CDP-diacylglycerol + H2O <=> CMP + Phosphatidate (R01797, EC 3.6.1.26). Catalysed by CDP-diacylglycerol pyrophosphatase: FOB25_10395.
  CDP-diacylglycerol <=> Phosphatidylserine. CDP-diacylglycerol + L-Serine <=> CMP + Phosphatidylserine (R01800, EC 2.7.8.8). Catalysed by CDP-diacylglycerol---serine O-phosphatidyltransferase: pssA (FOB25_17530).
  Phosphatidylserine <=> Phosphatidylethanolamine. Phosphatidylserine <=> Phosphatidylethanolamine + CO2 (R02055, EC 4.1.1.65). Catalysed by phosphatidylserine decarboxylase: psd (FOB25_08985).
  Phosphatidate <=> CDP-diacylglycerol. CTP + Phosphatidate <=> Diphosphate + CDP-diacylglycerol (R01799, EC 2.7.7.41). Catalysed by phosphatidate cytidylyltransferase: cdsA (FOB25_06715).
  Phosphatidate <=> 1-Acyl-sn-glycerol 3-phosphate. Phosphatidate + CoA <=> 1-Acyl-sn-glycerol 3-phosphate + Acyl-CoA (R02241, EC 2.3.1.51). Catalysed by 1-acyl-sn-glycerol-3-phosphate acyltransferase: plsC (FOB25_15085).
  1,2-Diacyl-sn-glycerol <=> Phosphatidate. ATP + 1,2-Diacyl-sn-glycerol <=> ADP + Phosphatidate (R02240, EC 2.7.1.107). Catalysed by diacylglycerol kinase (ATP): FOB25_09640.
  Phosphatidylcholine <=> (9Z,12Z,15Z)-Octadecatrienoic acid. Phosphatidylcholine + H2O <=> 1-Acyl-sn-glycero-3-phosphocholine + (9Z,12Z,15Z)-Octadecatrienoic acid (R07859, EC 3.1.1.4). Catalysed by phospholipase A1/A2: pldA (FOB25_10910).
  Phosphatidylcholine <=> (9Z,12Z,15Z)-Octadecatrienoic acid. Phosphatidylcholine + H2O <=> 2-Acyl-sn-glycero-3-phosphocholine + (9Z,12Z,15Z)-Octadecatrienoic acid (R07860, EC 3.1.1.32). Catalysed by phospholipase A1/A2: pldA.
  ADP <=> ATP. ATP + NDP <=> ADP + Nucleoside triphosphate (R00331, EC 2.7.4.6). Catalysed by nucleoside-diphosphate kinase: FOB25_17905.
  L-Glutamate 5-semialdehyde <=> L-Glutamyl 5-phosphate. L-Glutamate 5-semialdehyde + Orthophosphate + NADP+ <=> L-Glutamyl 5-phosphate + NADPH + H+ (R03313, EC 1.2.1.41). Catalysed by glutamate-5-semialdehyde dehydrogenase: proA (FOB25_06385).

Name of this pathway: Biosynthesis of secondary metabolites - Citrobacter portucalensis
KEGG pathway cpot01110
